De Novo Triacylglycerol Biosynthesis TG(21:0/14:0/i-15:0) (SMP0102167, PW103207)

Organism: Mus musculus
Category: Metabolic

Description:
A triglyceride (TG, triacylglycerol, TAG, or triacylglyceride) is an ester derived from glycerol and three fatty acids. Triglycerides are the main constituents of body fat in humans and other animals, as well as vegetable fat. They are also present in the blood to enable the bidirectional transference of adipose fat and blood glucose from the liver, and are a major component of human skin oils (Wikipedia). De novo biosynthesis of triglycerides is also known as the phosphatidic acid pathway, and it is mainly associated with the liver and adipose tissue. All membrane-localized enzymes are coloured dark green in the image. First, dihydroxyacetone phosphate (or glycerone phosphate) from glycolysis is used by the cytosolic enzyme glycerol-3-phosphate dehydrogenase [NAD(+)] to synthesize sn-glycerol 3-phosphate. Second, the mitochondrial outer membrane enzyme glycerol-3-phosphate acyltransferase esterifies an acyl-group to the sn-1 position of sn-glycerol 3-phosphate to form 1-acyl-sn-glycerol 3-phosphate (lysophosphatidic acid or LPA). The next three steps are localized to the endoplasmic reticulum membrane. The enzyme 1-acyl-sn-glycerol-3-phosphate acyltransferase converts LPA into phosphatidic acid (1,2-diacyl-sn-glycerol 3-phosphate) by esterifying an acyl-group to the sn-2 position of the glycerol backbone. Next, magnesium-dependent phosphatidate phosphatase catalyzes the conversion of phosphatidic acid into diacylglycerol. Last, the enzyme diacylglycerol O-acyltransferase synthesizes triacylglycerol from diacylglycerol and a fatty acyl-CoA.

Steps:
1. NADH + Dihydroxyacetone phosphate + Hydrogen Ion => NAD + Glycerol 3-phosphate; catalysed by Glycerol-3-phosphate dehydrogenase [NAD(+)], cytoplasmic (Gpd1)
2. Heneicosanoyl-CoA + Glycerol 3-phosphate => Coenzyme A + LPA(21:0/0:0); catalysed by Glycerol-3-phosphate acyltransferase 1, mitochondrial (Gpam)
3. Transport: LPA(21:0/0:0) [Mitochondrial Outer Membrane] => LPA(21:0/0:0) [Endoplasmic Reticulum Membrane]
4. LPA(21:0/0:0) + Tetradecanoyl-CoA => Coenzyme A + PA(21:0/14:0); catalysed by 1-acyl-sn-glycerol-3-phosphate acyltransferase beta (Agpat2)
5. Water + PA(21:0/14:0) => DG(21:0/14:0/0:0) + Phosphate; catalysed by Phosphatidate phosphatase LPIN1 (Lpin1)
6. Isopentadecanoyl-CoA + DG(21:0/14:0/0:0) => Coenzyme A + TG(21:0/14:0/i-15:0); catalysed by Diacylglycerol O-acyltransferase 1 (Dgat1)

Linked pathways:
Glycolysis via Dihydroxyacetone phosphate

Proteins:
Diacylglycerol O-acyltransferase 1 (Dgat1, Q9Z2A7); Glycerol-3-phosphate acyltransferase 1, mitochondrial (Gpam, Q61586); Phosphatidate phosphatase LPIN1 (Lpin1, Q91ZP3); 1-acyl-sn-glycerol-3-phosphate acyltransferase beta (Agpat2, Q8K3K7); Glycerol-3-phosphate dehydrogenase [NAD(+)], cytoplasmic (Gpd1, P13707)

Metabolites:
Coenzyme A; DG(21:0/14:0/0:0); Dihydroxyacetone phosphate; Glycerol 3-phosphate; Heneicosanoyl-CoA; Hydrogen Ion; Isopentadecanoyl-CoA; LPA(21:0/0:0); NAD; NADH; PA(21:0/14:0); Phosphate; TG(21:0/14:0/i-15:0); Tetradecanoyl-CoA; Water